Lactobacillus plantarum subsp. plantarum NC8 (Tjmoutinho/Lactobacillus): Galactose metabolism
Organism: Lactiplantibacillus plantarum subsp. plantarum NC8
16 reactions and 20 genes.
The model file names no subsystems; reactions are grouped by the subsystem or pathway that their identifiers have in BiGG, VMH, KEGG or MetaCyc, so a group may be only a fragment of its pathway.

1. UDPglucose 4-epimerase, EC 5.1.3.2
   UDP-glucose <-> UDP-galactose  (cytosol)
   Genes: 1036177_._3_._peg_._1208 or 1036177_._3_._peg_._1633 or 1036177_._3_._peg_._2424 or 1036177_._3_._peg_._419

2. UDP-D-galactopyranose furanomutase, EC 5.4.99.9
   UDP-galactose <-> UDP-D-galacto-1,4-furanose  (cytosol)
   Genes: 1036177_._3_._peg_._1646

3. UTP:alpha-D-galactose-1-phosphate uridylyltransferase, EC 2.7.7.10
   UTP + D-Galactose 1-phosphate <-> PPi + UDP-galactose  (cytosol)
   Genes: 1036177_._3_._peg_._2120 or 1036177_._3_._peg_._418

4. D-Galactose 6-phosphate ketol-isomerase, EC 5.3.1.26
   6-Phospho-D-galactose <-> D-Tagatose 6-phosphate  (cytosol)
   Genes: 1036177_._3_._peg_._486

5. UTP:D-Tagatose 6-phosphate 1-phosphotransferase, EC 2.7.1.11
   UTP + D-Tagatose 6-phosphate <-> UDP + H+ + D-Tagatose 1,6-biphosphate  (cytosol)
   Genes: 1036177_._3_._peg_._1476 or 1036177_._3_._peg_._1735

6. CTP:D-Tagatose 6-phosphate 1-phosphotransferase, EC 2.7.1.11
   CTP + D-Tagatose 6-phosphate <-> H+ + CDP + D-Tagatose 1,6-biphosphate  (cytosol)
   Genes: 1036177_._3_._peg_._1476 or 1036177_._3_._peg_._1735

7. ATP:D-tagatose-6-phosphate 1-phosphotransferase, EC 2.7.1.11, 2.7.1.144, 2.7.1.56
   ATP + D-Tagatose 6-phosphate <-> ADP + H+ + D-Tagatose 1,6-biphosphate  (cytosol)
   Genes: 1036177_._3_._peg_._2415 or 1036177_._3_._peg_._2196 or (1036177_._3_._peg_._1476 or 1036177_._3_._peg_._1735) or 1036177_._3_._peg_._420

8. ITP:D-Tagatose 6-phosphate 1-phosphotransferase, EC 2.7.1.11
   ITP + D-Tagatose 6-phosphate <-> H+ + IDP + D-Tagatose 1,6-biphosphate  (cytosol)
   Genes: 1036177_._3_._peg_._1476 or 1036177_._3_._peg_._1735

9. Galactitol-1-phosphate:NAD oxidoreductase, EC 1.1.1.-, 1.1.1.251
   NAD + Galactitol 1-phosphate <-> NADH + H+ + D-Tagatose 6-phosphate  (cytosol)
   Genes: 1036177_._3_._peg_._478 or 1036177_._3_._peg_._478

10. a-galactosidase (stachyose), EC 3.2.1.22
   H2O + Stachyose -> Galactose + Melitose  (cytosol)
   Genes: 1036177_._3_._peg_._423

11. melibiose galactohydrolase, EC 3.2.1.22
   H2O + Melibiose <-> D-Glucose + Galactose  (cytosol)
   Genes: 1036177_._3_._peg_._423

12. ATP:D-galactose 1-phosphotransferase, EC 2.7.1.6
   ATP + Galactose <-> ADP + H+ + D-Galactose 1-phosphate  (cytosol)
   Genes: 1036177_._3_._peg_._420

13. Raffinose galactohydrolase, EC 3.2.1.22
   H2O + Melitose -> Sucrose + Galactose  (cytosol)
   Genes: 1036177_._3_._peg_._423

14. sucrose glucohydrolase, EC 3.2.1.10, 3.2.1.20, 3.2.1.48
   H2O + Sucrose -> D-Glucose + D-Fructose  (cytosol)
   Genes: (1036177_._3_._peg_._759 or 1036177_._3_._peg_._773 or 1036177_._3_._peg_._776) or 1036177_._3_._peg_._544

15. 2-dehydro-3-deoxy-D-galactonate-6-phosphate D-glyceraldehyde-3-phosphate-lyase (pyruvate-forming), EC 4.1.2.21, 4.1.2.55
   2-Dehydro-3-deoxy-D-galactonate 6-phosphate <-> Pyruvate + Glyceraldehyde3-phosphate  (cytosol)
   Genes: 1036177_._3_._peg_._287

16. rxn03838, EC 3.2.1.22
   H2O + Manninotriose -> Galactose + Melibiose  (cytosol)
   Genes: 1036177_._3_._peg_._423

Genes: 1036177_._3_._peg_._1476, 1036177_._3_._peg_._1735, 1036177_._3_._peg_._2415, 1036177_._3_._peg_._2196, 1036177_._3_._peg_._420, 1036177_._3_._peg_._1208, 1036177_._3_._peg_._1633, 1036177_._3_._peg_._2424, 1036177_._3_._peg_._419, 1036177_._3_._peg_._759, 1036177_._3_._peg_._773, 1036177_._3_._peg_._776, 1036177_._3_._peg_._544, 1036177_._3_._peg_._1646, 1036177_._3_._peg_._486, 1036177_._3_._peg_._423, 1036177_._3_._peg_._478, 1036177_._3_._peg_._2120, 1036177_._3_._peg_._418, 1036177_._3_._peg_._287